A KEGG organism pathway
Organism: Limosilactobacillus pontis (Prokaryotes > Bacteria > Bacilli > Limosilactobacillus)
Genes are placed on KEGG's reference pathway by orthology. The organism may not use every step.

[Reactions]
- 2-Hydroxymuconate <=> gamma-Oxalocrotonate (R03966, EC 5.3.2.6). Catalysed by 4-oxalocrotonate tautomerase: LP475_05230.
- Acetaldehyde => Acetyl-CoA. Acetaldehyde + CoA + NAD+ <=> Acetyl-CoA + NADH + H+ (R00228, EC 1.2.1.10). Catalysed by acetaldehyde dehydrogenase / alcohol dehydrogenase: adhE (LP475_01785).
- 2-Hydroxy-5-methyl-cis,cis-muconate <=> 2-Oxo-5-methyl-cis-muconate (R05389, EC 5.3.2.6). Catalysed by 4-oxalocrotonate tautomerase: LP475_05230.
- 4-Methylbenzyl alcohol => p-Tolualdehyde. 4-Methylbenzyl alcohol + NAD+ <=> p-Tolualdehyde + NADH + H+ (R05282, EC 1.1.1.90). Catalysed by aryl-alcohol dehydrogenase: LP475_00080.
- 2-Methylbenzyl alcohol => 2-Methylbenzaldehyde. 2-Methylbenzyl alcohol + NAD+ <=> 2-Methylbenzaldehyde + NADH + H+ (R05348, EC 1.1.1.90). Catalysed by aryl-alcohol dehydrogenase: LP475_00080.
- 3-Methylbenzyl alcohol => 3-Methylbenzaldehyde. 3-Methylbenzyl alcohol + NAD+ <=> 3-Methylbenzaldehyde + NADH + H+ (R05347, EC 1.1.1.90). Catalysed by aryl-alcohol dehydrogenase: LP475_00080.
- Benzyl alcohol => Benzaldehyde. Benzyl alcohol + NAD+ <=> Benzaldehyde + NADH + H+ (R01763, EC 1.1.1.90). Catalysed by aryl-alcohol dehydrogenase: LP475_00080.
- 2-Carboxy-2,5-dihydro-5-oxofuran-2-acetate => 2-Oxo-2,3-dihydrofuran-5-acetate. 2-Carboxy-2,5-dihydro-5-oxofuran-2-acetate <=> 2-Oxo-2,3-dihydrofuran-5-acetate + CO2 (R03470, EC 4.1.1.44). Catalysed by 4-carboxymuconolactone decarboxylase: LP475_04435.
- 1-Hydroxymethylnaphthalene => 1-Naphthaldehyde. 1-Hydroxymethylnaphthalene + NAD+ <=> 1-Naphthaldehyde + NADH + H+ (R06917, EC 1.1.1.1). Catalysed by acetaldehyde dehydrogenase / alcohol dehydrogenase: adhE; alcohol dehydrogenase, propanol-preferring: adhP (LP475_01750), adhP (LP475_06785), LP475_07045.
- (2-Naphthyl)methanol => 2-Naphthaldehyde. (2-Naphthyl)methanol + NAD+ <=> 2-Naphthaldehyde + NADH + H+ (R06927, EC 1.1.1.1). Catalysed by acetaldehyde dehydrogenase / alcohol dehydrogenase: adhE; alcohol dehydrogenase, propanol-preferring: adhP, LP475_07045.

The pathway described above: Degradation of aromatic compounds - Limosilactobacillus pontis
KEGG pathway lpon01220
Class: Pathway map
